Lactobacillus plantarum 2025 (Tjmoutinho/Lactobacillus): Phenylalanine metabolism
Organism: Lactiplantibacillus plantarum 2025
3 reactions and 6 genes.
The model file names no subsystems; reactions are grouped by the subsystem or pathway that their identifiers have in BiGG, VMH, KEGG or MetaCyc, so a group may be only a fragment of its pathway.

1. 2-phenylacetamide amidohydrolase, EC 3.5.1.4
   H2O + H+ + 2-Phenylacetamide <=> NH3 + PACT  (cytosol)
   Genes: 1385856_._3_._peg_._557 or 1385856_._3_._peg_._558

2. acetaldehyde:NAD+ oxidoreductase (CoA-acetylating), EC 1.2.1.10
   NAD + CoA + Acetaldehyde <=> NADH + Acetyl-CoA + H+  (cytosol)
   Genes: 1385856_._3_._peg_._2864 or 1385856_._3_._peg_._352

3. L-Phenylalanine:2-oxoglutarate aminotransferase, EC 2.6.1.1, 2.6.1.5, 2.6.1.57
   2-Oxoglutarate + L-Phenylalanine <=> L-Glutamate + Phenylpyruvate  (cytosol)
   Genes: 1385856_._3_._peg_._711 or 1385856_._3_._peg_._2140

Genes: 1385856_._3_._peg_._557, 1385856_._3_._peg_._558, 1385856_._3_._peg_._2864, 1385856_._3_._peg_._352, 1385856_._3_._peg_._711, 1385856_._3_._peg_._2140